SRR9206313.asm1 (Gibbons-Lab/2021_microbiome_course_data): Energy Metabolism
Organism: an organism or community that the file does not name
4 reactions and 3 genes.
The model file names no subsystems; reactions are grouped by the subsystem or pathway that their identifiers have in BiGG, VMH, KEGG or MetaCyc, so a group may be only a fragment of its pathway.

1. Cytochrome-c oxidase (2 protons translocated) periplasm, EC 1.9.3.1
   2 Ferrocytochrome C [cytosol] + 4 H+ [cytosol] + 0.5 O2 [cytosol] => 2 Ferricytochrome c [cytosol] + H2O [cytosol] + 2 H+ [periplasm]

2. Cytochrome b Cytochrome c electron transfer
   Ferricytochrome c + Ferrocytochrome c C42H53FeN8O6S2 <=> Ferricytochrome b + Ferrocytochrome C  (cytosol)
   Genes: k141_12_50

3. Cytochrome b Menaquinone oxidoreductase
   2 Ferricytochrome b [cytosol] + Menaquinol 8 [cytosol] => 2 Ferrocytochrome c C42H53FeN8O6S2 [cytosol] + 2 H+ [periplasm] + Menaquinone 8 [cytosol]

4. Menaquinone:FAD oxidoreductase
   FADH2 + Menaquinone 8 => FAD + Menaquinol 8  (cytosol)
   Genes: k141_27_57 or (k141_27_57 and k141_27_58)